Peptidoglycan biosynthesis in Lactobacillus acetotolerans
Subsystem of KBase model GCF_001042405.1, a genome-scale metabolic model of Lactobacillus acetotolerans. It holds 7 reactions and 4 genes.
The model file names no subsystems; reactions are grouped by the subsystem or pathway that their identifiers have in BiGG, VMH, KEGG or MetaCyc, so a group may be only a fragment of its pathway.

1. Undecaprenyl-diphosphate phosphohydrolase, EC 3.6.1.27
   H2O + Bactoprenyl diphosphate → Phosphate + 2 H+ + Undecaprenylphosphate  (cytosol)
   Genes: LBAT_RS06085

2. UDPMurAc(oyl-L-Ala-D-gamma-Glu-L-Lys-D-Ala-D-Ala):undecaprenyl-phosphate phospho-N-acetylmuramoyl-pentapeptide-transferase, EC 2.7.8.13
   Undecaprenylphosphate + UDPMurAc(oyl-L-Ala-D-gamma-Glu-L-Lys-D-Ala-D-Ala) ⇌ UMP + MurAc(oyl-L-Ala-D-gamma-Glu-L-Lys-D-Ala-D-Ala)-diphospho- undecaprenol  (cytosol)
   Genes: LBAT_RS05225

3. UDP-N-acetylmuramoyl-L-alanyl-gamma-D-glutamyl-meso-2,6-diaminopimeloyl-D-alanyl-D-alanine:undecaprenyl-phosphate phospho-N-acetylmuramoyl-pentapeptide-transferase, EC 2.7.8.13
   Undecaprenylphosphate + UDP-N-acetylmuramoyl-L-alanyl-D-glutamyl-6-carboxy-L-lysyl-D-alanyl- D-alanine ⇌ UMP + Undecaprenyl-diphospho-N-acetylmuramoyl-L-alanyl-D-glutamyl-meso-2-6-diaminopimeloyl-D-alanyl-D-alanine  (cytosol)
   Genes: LBAT_RS05225

4. UDP-N-acetyl-D-glucosamine:undecaprenyl-diphospho-N-acetylmuramoyl-L-alanyl-gamma-D-glutamyl-meso-2,6-diaminopimeloyl-D-alanyl-D-alanine 4-beta-N-acetylglucosaminlytransferase, EC 2.4.1.227
   UDP-N-acetylglucosamine + Undecaprenyl-diphospho-N-acetylmuramoyl-L-alanyl-D-glutamyl-meso-2-6-diaminopimeloyl-D-alanyl-D-alanine ⇌ UDP + Undecaprenyl-diphospho-N-acetylmuramoyl--N-acetylglucosamine-L-ala-D-glu-meso-2-6-diaminopimeloyl-D-ala-D-ala  (cytosol)
   Genes: LBAT_RS05215

5. Undecaprenyl-diphospho-N-acetylmuramoyl-(N-acetylglucosamine)-, EC 6.3.1.2
   ATP + NH3 + Undecaprenyl-diphospho-N-acetylmuramoyl--N-acetylglucosamine-L-ala-D-glu-meso-2-6-diaminopimeloyl-D-ala-D-ala → ADP + Phosphate + H+ + Undecaprenyl-diphospho-N-acetylmuramoyl-(N-acetylglucosamine)-L-alanyl-D-glutaminyl-meso-2,6-diaminopimeloyl-D-alanyl-D-alanine  (cytosol)
   Genes: LBAT_RS03070

6. UDP-N-acetyl-D-glucosamine:N-acetyl-alpha-D-muramyl(oyl-L-Ala-gamma-D-Glu-L-Lys-D-Ala-D-Ala)-diphosphoundecaprenol 4-beta-N-acetylglucosaminlytransferase, EC 2.4.1.227
   UDP-N-acetylglucosamine + MurAc(oyl-L-Ala-D-gamma-Glu-L-Lys-D-Ala-D-Ala)-diphospho- undecaprenol ⇌ UDP + Undecaprenyl-diphospho-N-acetylmuramoyl-(N-acetylglucosamine)-L-alanyl-gamma-D-glutamyl-L-lysyl-D-alanyl-D-alanine  (cytosol)
   Genes: LBAT_RS05215

7. Undecaprenyl-diphospho-N-acetylmuramoyl-(N-acetylglucosamine)-L-alanyl-gamma-D-glutamyl-L-lysyl-D-alanyl-D-alanine:ammonia ligase (ADP-forming), EC 6.3.5.-
   ATP + NH3 + Undecaprenyl-diphospho-N-acetylmuramoyl-(N-acetylglucosamine)-L-alanyl-gamma-D-glutamyl-L-lysyl-D-alanyl-D-alanine → ADP + Phosphate + H+ + Undecaprenyl-diphospho-N-acetylmuramoyl-(N-acetylglucosamine)-L-alanyl-D-isoglutaminyl-L-lysyl-D-alanyl-D-alanine  (cytosol)
   Genes: LBAT_RS03070